Glycerolipid metabolism in Mycobacterium gilvum (strain PYR-GCK)
Subsystem of Path2Models BMID000000141073, a genome-scale metabolic model of Mycobacterium gilvum (strain PYR-GCK). It holds 12 reactions and 23 genes.
The model assigns no subsystems; reactions are grouped by the KEGG pathway of their KEGG reaction, so a group may be only a fragment of its pathway. Arrows are two-way because the pipeline did not curate directions.

- H(+) + 3-phospho-D-glycerate + ADP ⇌ D-glycerate + ATP in the intracellular. ATP:(R)-glycerate 3-phosphotransferase (EC 2.7.1.31), encoded by Mflv_2944 or MetaCyc_GHK8_2979_MONOMER. KEGG R01514.
- H2O + D-glyceraldehyde + NAD(+) ⇌ 2 H(+) + NADH(2-) + D-glycerate in the intracellular. D-Glyceraldehyde:NAD+ oxidoreductase (EC 1.2.1.3), encoded by Mflv_0742 or Mflv_1600 or Mflv_1797 or Mflv_4799 or Mflv_4952 or MetaCyc_GHK8_570_MONOMER or MetaCyc_GHK8_668_MONOMER or MetaCyc_GHK8_5002_MONOMER. KEGG R01752.
- H2O + a triacylglycerol ⇌ H(+) + 1,2-diacyl-sn-glycerol + fatty acid anion in the intracellular. triacylglycerol acylhydrolase (EC 3.1.1.3, 3.1.1.34, 3.1.1.79), encoded by Mflv_3621 or MetaCyc_GHK8_3663_MONOMER. KEGG R01369, R02250.
- H2O + 1,2-diacyl-sn-glycerol ⇌ H(+) + a monoacylglycerol + fatty acid anion in the intracellular. 1,2-diacyl-sn-glycerol acylhydrolase (EC 3.1.1.-, 3.1.1.3, 3.1.1.79), encoded by Mflv_3621. KEGG R02687, R05209.
- H2O + a monoacylglycerol ⇌ H(+) + fatty acid anion + alditol in the intracellular. 1-acylglycerol acylhydrolase (EC 3.1.1.23, 3.1.1.79), encoded by Mflv_0518 or MetaCyc_GHK8_519_MONOMER. KEGG R01351, R07293.
- H(+) + sn-glycerol 3-phosphate(2-) + ADP ⇌ ATP + alditol in the intracellular. ATP:glycerol 3-phosphotransferase (EC 2.7.1.30), encoded by Mflv_1327 or MetaCyc_GHK8_1337_MONOMER. KEGG R00847.
- H2O + sn-glycerol 3-phosphate(2-) ⇌ alditol + phosphate in the intracellular. sn-glycerol-3-phosphate phosphohydrolase (EC 3.1.3.21), encoded by Mflv_1327. KEGG R00841.
- alditol ⇌ 3-hydroxypropanal + H2O in the intracellular. glycerol hydro-lyase (3-hydroxypropanal-forming) (EC 4.2.1.30), encoded by MetaCyc_GHK8_1253_MONOMER. KEGG R01047.
- CoA + a triacylglycerol ⇌ acyl-CoA + 1,2-diacyl-sn-glycerol in the intracellular. acyl-CoA:1,2-diacyl-sn-glycerol O-acyltransferase (EC 2.3.1.20), encoded by Mflv_3621. KEGG R02251.
- H(+) + a 1,2-diacylglycerol-3-phosphate + ADP ⇌ ATP + 1,2-diacyl-sn-glycerol in the intracellular. ATP:1,2-diacylglycerol 3-phosphotransferase (EC 2.7.1.107), encoded by MetaCyc_GHK8_2804_MONOMER or MetaCyc_GHK8_4735_MONOMER. KEGG R02240.
- a 1,2-diacylglycerol-3-phosphate + CoA ⇌ 1-acyl-sn-glycerol 3-phosphate + acyl-CoA in the intracellular. acyl-CoA:1-acyl-sn-glycerol-3-phosphate 2-O-acyltransferase (EC 2.3.1.51), encoded by Mflv_2967 or MetaCyc_GHK8_2593_MONOMER. KEGG R02241.
- CoA + 1-acyl-sn-glycerol 3-phosphate ⇌ acyl-CoA + sn-glycerol 3-phosphate(2-) in the intracellular. acyl-CoA:sn-glycerol-3-phosphate 1-O-acyltransferase (EC 2.3.1.15), encoded by Mflv_2565 or MetaCyc_GHK8_2594_MONOMER. KEGG R00851.

Genes: Mflv_2944, MetaCyc_GHK8_2979_MONOMER, Mflv_3621, MetaCyc_GHK8_3663_MONOMER, Mflv_2967, MetaCyc_GHK8_2593_MONOMER, Mflv_0518, MetaCyc_GHK8_519_MONOMER, Mflv_2565, MetaCyc_GHK8_2594_MONOMER, Mflv_1327, MetaCyc_GHK8_1337_MONOMER, Mflv_0742, Mflv_1600, Mflv_1797, Mflv_4799, Mflv_4952, MetaCyc_GHK8_570_MONOMER, MetaCyc_GHK8_668_MONOMER, MetaCyc_GHK8_5002_MONOMER, MetaCyc_GHK8_1253_MONOMER, MetaCyc_GHK8_2804_MONOMER, MetaCyc_GHK8_4735_MONOMER